Pathway: Polycyclic aromatic hydrocarbon degradation - Pseudomonas putida F1
KEGG pathway ppf00624
Organism: Pseudomonas putida F1 (Prokaryotes > Bacteria > other Gammaproteobacteria > Pseudomonas)
The steps and any description are KEGG's general ones. This genome's genes are matched to them by orthology.
Class: Metabolism > Xenobiotics biodegradation and metabolism

## Reactions
  3,4-Dihydroxybenzoate => 3-Carboxy-cis,cis-muconate. 3,4-Dihydroxybenzoate + Oxygen <=> 3-Carboxy-cis,cis-muconate (R01631, EC 1.13.11.3). Catalysed by protocatechuate 3,4-dioxygenase, alpha subunit: Pput_4517; protocatechuate 3,4-dioxygenase, beta subunit: Pput_4518.
  1,2-Dihydrophthalic acid => Phthalate. 1,2-Dihydrophthalic acid + NAD+ <=> Phthalate + NADH + H+ (R07703, EC 1.3.1.19). Catalysed by cis-1,2-dihydrobenzene-1,2-diol/chlorobenzene dihydrodiol dehydrogenase: Pput_2877.
